Metabolic pathways - Gynuella sunshinyii (part 5 of 9)
KEGG pathway gsn01100
Organism: Gynuella sunshinyii (Prokaryotes > Bacteria > other Gammaproteobacteria > Gynuella)
The steps and any description are KEGG's general ones. This genome's genes are matched to them by orthology.

C5 isoprenoid biosynthesis, non-mevalonate pathway (module M00096, partly present):
3) 2-C-Methyl-D-erythritol 4-phosphate <=> 4-(Cytidine 5'-diphospho)-2-C-methyl-D-erythritol. 2-C-Methyl-D-erythritol 4-phosphate + CTP <=> 4-(Cytidine 5'-diphospho)-2-C-methyl-D-erythritol + Diphosphate (R05633, EC 2.7.7.60). Catalysed by 2-C-methyl-D-erythritol 4-phosphate cytidylyltransferase: YC6258_04451.
4) 4-(Cytidine 5'-diphospho)-2-C-methyl-D-erythritol <=> 2-Phospho-4-(cytidine 5'-diphospho)-2-C-methyl-D-erythritol. 4-(Cytidine 5'-diphospho)-2-C-methyl-D-erythritol + ATP <=> 2-Phospho-4-(cytidine 5'-diphospho)-2-C-methyl-D-erythritol + ADP (R05634, EC 2.7.1.148). Catalysed by 4-diphosphocytidyl-2-C-methyl-D-erythritol kinase: YC6258_04378.
5) 2-Phospho-4-(cytidine 5'-diphospho)-2-C-methyl-D-erythritol <=> 2-C-Methyl-D-erythritol 2,4-cyclodiphosphate. 2-Phospho-4-(cytidine 5'-diphospho)-2-C-methyl-D-erythritol <=> 2-C-Methyl-D-erythritol 2,4-cyclodiphosphate + CMP (R05637, EC 4.6.1.12). Catalysed by 2-C-methyl-D-erythritol 2,4-cyclodiphosphate synthase: YC6258_04450.
6) 2-C-Methyl-D-erythritol 2,4-cyclodiphosphate <=> 1-Hydroxy-2-methyl-2-butenyl 4-diphosphate. 2-C-Methyl-D-erythritol 2,4-cyclodiphosphate + 2 Reduced ferredoxin <=> 1-Hydroxy-2-methyl-2-butenyl 4-diphosphate + H2O + 2 Oxidized ferredoxin (R08689, EC 1.17.7.1). Catalysed by (E)-4-hydroxy-3-methylbut-2-enyl-diphosphate synthase: YC6258_02452. Alternatively: 1-Hydroxy-2-methyl-2-butenyl 4-diphosphate + H2O + Oxidized flavodoxin <=> 2-C-Methyl-D-erythritol 2,4-cyclodiphosphate + Reduced flavodoxin (R10859, EC 1.17.7.3). Catalysed by (E)-4-hydroxy-3-methylbut-2-enyl-diphosphate synthase: YC6258_02452.
7) 1-Hydroxy-2-methyl-2-butenyl 4-diphosphate <=> Isopentenyl diphosphate. 1-Hydroxy-2-methyl-2-butenyl 4-diphosphate + 2 Reduced ferredoxin + 2 H+ <=> Isopentenyl diphosphate + 2 Oxidized ferredoxin + H2O (R05884, EC 1.17.7.4). Catalysed by 4-hydroxy-3-methylbut-2-en-1-yl diphosphate reductase: YC6258_05398.
8) Isopentenyl diphosphate <=> Dimethylallyl diphosphate. Reaction R01123. No gene is listed for this step.

Thiamine biosynthesis, prokaryotes, AIR (+ DXP/glycine) => TMP/TPP (module M00895, partly present):
1) Sulfur-carrier protein <=> Adenylyl-[sulfur-carrier protein]. Reaction R07459. No gene is listed for this step.
2) Adenylyl-[sulfur-carrier protein] <=> Thiocarboxy-[sulfur-carrier protein]. [Enzyme]-S-sulfanylcysteine + Adenylyl-[sulfur-carrier protein] + Reduced acceptor <=> AMP + Thiocarboxy-[sulfur-carrier protein] + [Enzyme]-cysteine + Acceptor (R07461, EC 2.8.1.4). Catalysed by tRNA uracil 4-sulfurtransferase: YC6258_01982.
3) New starting compound: Glycine <=> Iminoglycine. Glycine + Oxygen <=> Iminoglycine + Hydrogen peroxide (R07463, EC 1.4.3.19). Catalysed by glycine oxidase: YC6258_05782.
4) 1-Deoxy-D-xylulose 5-phosphate + Iminoglycine + Thiocarboxy-[sulfur-carrier protein] <=> 2-[(2R,5Z)-2-Carboxy-4-methylthiazol-5(2H)-ylidene]ethyl phosphate. 1-Deoxy-D-xylulose 5-phosphate + Iminoglycine + Thiocarboxy-[sulfur-carrier protein] <=> 2-[(2R,5Z)-2-Carboxy-4-methylthiazol-5(2H)-ylidene]ethyl phosphate + Sulfur-carrier protein + 2 H2O (R10247, EC 2.8.1.10). Catalysed by thiazole synthase: YC6258_05784.
5) 2-[(2R,5Z)-2-Carboxy-4-methylthiazol-5(2H)-ylidene]ethyl phosphate <=> 2-(2-Carboxy-4-methylthiazol-5-yl)ethyl phosphate. Reaction R09977. No gene is listed for this step.
6) New starting compound: Aminoimidazole ribotide <=> 4-Amino-2-methyl-5-(phosphooxymethyl)pyrimidine. Aminoimidazole ribotide + S-Adenosyl-L-methionine <=> 4-Amino-2-methyl-5-(phosphooxymethyl)pyrimidine + 5'-Deoxyadenosine + L-Methionine + Formate + CO (R03472, EC 4.1.99.17). Catalysed by phosphomethylpyrimidine synthase: YC6258_05781.
7) 4-Amino-2-methyl-5-(phosphooxymethyl)pyrimidine <=> 4-Amino-5-hydroxymethyl-2-methylpyrimidine diphosphate. ATP + 4-Amino-2-methyl-5-(phosphooxymethyl)pyrimidine <=> ADP + 4-Amino-5-hydroxymethyl-2-methylpyrimidine diphosphate (R04509, EC 2.7.4.7). Catalysed by hydroxymethylpyrimidine kinase / phosphomethylpyrimidine kinase / thiamine-phosphate diphosphorylase: YC6258_05785.
8) 4-Amino-5-hydroxymethyl-2-methylpyrimidine diphosphate + 2-(2-Carboxy-4-methylthiazol-5-yl)ethyl phosphate <=> Thiamin monophosphate. 4-Amino-5-hydroxymethyl-2-methylpyrimidine diphosphate + 2-(2-Carboxy-4-methylthiazol-5-yl)ethyl phosphate <=> Thiamin monophosphate + Diphosphate + CO2 (R10712, EC 2.5.1.3). Catalysed by hydroxymethylpyrimidine kinase / phosphomethylpyrimidine kinase / thiamine-phosphate diphosphorylase: YC6258_05785.
9) Thiamin monophosphate <=> Thiamin diphosphate. ATP + Thiamin monophosphate <=> ADP + Thiamin diphosphate (R00617, EC 2.7.4.16). Catalysed by thiamine-monophosphate kinase: YC6258_04769.

Ubiquinone biosynthesis, O2-independent, prokaryotes, chorismate (+ polyprenyl-PP) => ubiquinol (module M00989, partly present):
1) Chorismate <=> 4-Hydroxybenzoate. Reaction R01302. No gene is listed for this step.
2) 4-Hydroxybenzoate + all-trans-Polyprenyl diphosphate <=> 4-Hydroxy-3-polyprenylbenzoate. Reaction R05000 (YC6258_00907), as in step 2 of module M00117.
3) 4-Hydroxy-3-polyprenylbenzoate <=> 2-Polyprenylphenol. Reaction R04985 (YC6258_01435, YC6258_04834), as in step 3 of module M00117.
4) 2-Polyprenylphenol <=> 2-Polyprenyl-6-hydroxyphenol. 2-Polyprenylphenol + Prephenate + Acceptor <=> 2-Polyprenyl-6-hydroxyphenol + Phenylpyruvate + CO2 + Reduced acceptor (R13439, EC 1.97.1.15). Catalysed by 2-(all-trans-polyprenyl)phenol 6-hydroxylase (prephenate) UbiU: YC6258_01224; 2-(all-trans-polyprenyl)phenol 6-hydroxylase (prephenate) UbiV: YC6258_01223.
5) 2-Polyprenyl-6-hydroxyphenol <=> 2-Polyprenyl-6-methoxyphenol. Reaction R08769 (YC6258_04421), as in step 5 of module M00117.
6) 2-Polyprenyl-6-methoxyphenol <=> 2-Methoxy-6-all-trans-polyprenyl-1,4-benzoquinol. 2-Polyprenyl-6-methoxyphenol + Prephenate + Acceptor <=> 2-Methoxy-6-all-trans-polyprenyl-1,4-benzoquinol + Phenylpyruvate + CO2 + Reduced acceptor (R13440, EC 1.97.1.15). Catalysed by 2-(all-trans-polyprenyl)phenol 6-hydroxylase (prephenate) UbiU: YC6258_01224; 2-(all-trans-polyprenyl)phenol 6-hydroxylase (prephenate) UbiV: YC6258_01223.
7) 2-Methoxy-6-all-trans-polyprenyl-1,4-benzoquinol <=> 5-Methoxy-2-methyl-3-(all-trans-polyprenyl)benzene-1,4-diol. Reaction R09737 (YC6258_01068), as in step 7 of module M00117.
8) 5-Methoxy-2-methyl-3-(all-trans-polyprenyl)benzene-1,4-diol <=> 3-Demethylubiquinol. 5-Methoxy-2-methyl-3-(all-trans-polyprenyl)benzene-1,4-diol + Prephenate + Acceptor <=> 3-Demethylubiquinol + Phenylpyruvate + CO2 + Reduced acceptor (R13441, EC 1.97.1.15). Catalysed by 2-(all-trans-polyprenyl)phenol 6-hydroxylase (prephenate) UbiU: YC6258_01224; 2-(all-trans-polyprenyl)phenol 6-hydroxylase (prephenate) UbiV: YC6258_01223.
9) 3-Demethylubiquinol <=> Ubiquinol. Reaction R12657 (YC6258_04421), as in step 9 of module M00117.

Pyridoxal phosphate biosynthesis, erythrose-4P => pyridoxal-P (module M00124, partly present):
1) D-Erythrose 4-phosphate <=> 4-Phospho-D-erythronate. Reaction R01825. No gene is listed for this step.
2) 4-Phospho-D-erythronate <=> 2-Oxo-3-hydroxy-4-phosphobutanoate. 4-Phospho-D-erythronate + NAD+ <=> 2-Oxo-3-hydroxy-4-phosphobutanoate + NADH + H+ (R04210, EC 1.1.1.290). Catalysed by erythronate-4-phosphate dehydrogenase: YC6258_02906.
3) 2-Oxo-3-hydroxy-4-phosphobutanoate <=> O-Phospho-4-hydroxy-L-threonine. O-Phospho-4-hydroxy-L-threonine + 2-Oxoglutarate <=> 2-Oxo-3-hydroxy-4-phosphobutanoate + L-Glutamate (R05085, EC 2.6.1.52). Catalysed by phosphoserine aminotransferase: YC6258_04418.
4) O-Phospho-4-hydroxy-L-threonine <=> 2-Amino-3-oxo-4-phosphonooxybutyrate. O-Phospho-4-hydroxy-L-threonine + NAD+ <=> 2-Amino-3-oxo-4-phosphonooxybutyrate + NADH + H+ (R05681, EC 1.1.1.262). Catalysed by 4-hydroxythreonine-4-phosphate dehydrogenase: YC6258_02188.
5) 2-Amino-3-oxo-4-phosphonooxybutyrate <=> 3-Amino-2-oxopropyl phosphate. 2-Amino-3-oxo-4-phosphonooxybutyrate <=> 3-Amino-2-oxopropyl phosphate + CO2 (R07406, EC 1.1.1.262). Catalysed by 4-hydroxythreonine-4-phosphate dehydrogenase: YC6258_02188.
6) 3-Amino-2-oxopropyl phosphate <=> Pyridoxine phosphate. 3-Amino-2-oxopropyl phosphate + 1-Deoxy-D-xylulose 5-phosphate <=> Pyridoxine phosphate + Orthophosphate + 2 H2O (R05838, EC 2.6.99.2). Catalysed by pyridoxine 5-phosphate synthase: YC6258_01232.
7) Pyridoxine phosphate <=> Pyridoxal phosphate. Pyridoxine phosphate + Oxygen <=> Hydrogen peroxide + Pyridoxal phosphate (R00278, EC 1.4.3.5). Catalysed by pyridoxamine 5'-phosphate oxidase: YC6258_04427.

Pimeloyl-ACP biosynthesis, BioC-BioH pathway, malonyl-ACP => pimeloyl-ACP (module M00572, partly present):
1) Malonyl-[acyl-carrier protein] <=> Malonyl-[acp] methyl ester. Reaction R09543. No gene is listed for this step.
2) Malonyl-[acp] methyl ester <=> 3-Ketoglutaryl-[acp] methyl ester. Malonyl-[acp] methyl ester + Malonyl-[acyl-carrier protein] <=> 3-Ketoglutaryl-[acp] methyl ester + CO2 + Acyl-carrier protein (R10115, EC 2.3.1.179, 2.3.1.41). Catalysed by 3-oxoacyl-[acyl-carrier-protein] synthase I: YC6258_00335, YC6258_02618; 3-oxoacyl-[acyl-carrier-protein] synthase II: YC6258_03286, YC6258_05030, YC6258_05031.
3) 3-Ketoglutaryl-[acp] methyl ester <=> 3-Hydroxyglutaryl-[acp] methyl ester. 3-Ketoglutaryl-[acp] methyl ester + NADPH + H+ <=> 3-Hydroxyglutaryl-[acp] methyl ester + NADP+ (R10116, EC 1.1.1.100). Catalysed by 3-oxoacyl-[acyl-carrier protein] reductase: YC6258_01551, YC6258_02467, YC6258_03284, YC6258_03516, YC6258_05033.
4) 3-Hydroxyglutaryl-[acp] methyl ester <=> Enoylglutaryl-[acp] methyl ester. 3-Hydroxyglutaryl-[acp] methyl ester <=> Enoylglutaryl-[acp] methyl ester + H2O (R10117, EC 4.2.1.59). Catalysed by 3-hydroxyacyl-[acyl-carrier-protein] dehydratase: YC6258_02646, YC6258_05032.
5) Enoylglutaryl-[acp] methyl ester <=> Glutaryl-[acp] methyl ester. Reaction R10118. No gene is listed for this step.
6) Glutaryl-[acp] methyl ester <=> 3-Ketopimeloyl-[acp] methyl ester. Glutaryl-[acp] methyl ester + Malonyl-[acyl-carrier protein] <=> 3-Ketopimeloyl-[acp] methyl ester + CO2 + Acyl-carrier protein (R10119, EC 2.3.1.179, 2.3.1.41). Catalysed by 3-oxoacyl-[acyl-carrier-protein] synthase I: YC6258_00335, YC6258_02618; 3-oxoacyl-[acyl-carrier-protein] synthase II: YC6258_03286, YC6258_05030, YC6258_05031.
7) 3-Ketopimeloyl-[acp] methyl ester <=> 3-Hydroxypimeloyl-[acp] methyl ester. 3-Ketopimeloyl-[acp] methyl ester + NADPH + H+ <=> 3-Hydroxypimeloyl-[acp] methyl ester + NADP+ (R10120, EC 1.1.1.100). Catalysed by 3-oxoacyl-[acyl-carrier protein] reductase: YC6258_01551, YC6258_02467, YC6258_03284, YC6258_03516, YC6258_05033.
8) 3-Hydroxypimeloyl-[acp] methyl ester <=> Enoylpimeloyl-[acp] methyl ester. 3-Hydroxypimeloyl-[acp] methyl ester <=> Enoylpimeloyl-[acp] methyl ester + H2O (R10121, EC 4.2.1.59). Catalysed by 3-hydroxyacyl-[acyl-carrier-protein] dehydratase: YC6258_02646, YC6258_05032.
9) Enoylpimeloyl-[acp] methyl ester <=> Pimeloyl-[acyl-carrier protein] methyl ester. Reaction R10122. No gene is listed for this step.
10) Pimeloyl-[acyl-carrier protein] methyl ester <=> Pimeloyl-[acyl-carrier protein]. Reaction R09725. No gene is listed for this step.

Ornithine biosynthesis, glutamate => ornithine (module M00028, partly present):
1) L-Glutamate <=> N-Acetyl-L-glutamate. Acetyl-CoA + L-Glutamate <=> CoA + N-Acetyl-L-glutamate (R00259, EC 2.3.1.1). Catalysed by glutamate N-acetyltransferase / amino-acid N-acetyltransferase: YC6258_02401; amino-acid N-acetyltransferase: YC6258_01550.
2) N-Acetyl-L-glutamate <=> N-Acetyl-L-glutamate 5-phosphate. ATP + N-Acetyl-L-glutamate <=> ADP + N-Acetyl-L-glutamate 5-phosphate (R02649, EC 2.7.2.8). Catalysed by acetylglutamate kinase: YC6258_01081.
3) N-Acetyl-L-glutamate 5-phosphate <=> N-Acetyl-L-glutamate 5-semialdehyde. N-Acetyl-L-glutamate 5-semialdehyde + Orthophosphate + NADP+ <=> N-Acetyl-L-glutamate 5-phosphate + NADPH + H+ (R03443, EC 1.2.1.38). Catalysed by N-acetyl-gamma-glutamyl-phosphate reductase: YC6258_02374.
4) N-Acetyl-L-glutamate 5-semialdehyde <=> N-Acetylornithine. Reaction R02283. No gene is listed for this step.
5) N-Acetylornithine <=> L-Ornithine. N-Acetylornithine + L-Glutamate <=> L-Ornithine + N-Acetyl-L-glutamate (R02282, EC 2.3.1.35). Catalysed by glutamate N-acetyltransferase / amino-acid N-acetyltransferase: YC6258_02401.

Assimilatory sulfate reduction, sulfate => H2S (module M00176, partly present):
1) Sulfate <=> Adenylyl sulfate. ATP + Sulfate <=> Diphosphate + Adenylyl sulfate (R00529, EC 2.7.7.4). Catalysed by bifunctional enzyme CysN/CysC: YC6258_05318; sulfate adenylyltransferase subunit 1: YC6258_04464; sulfate adenylyltransferase subunit 2: YC6258_04463, YC6258_05319.
2) Adenylyl sulfate <=> 3'-Phosphoadenylyl sulfate. ATP + Adenylyl sulfate <=> ADP + 3'-Phosphoadenylyl sulfate (R00509, EC 2.7.1.25). Catalysed by bifunctional enzyme CysN/CysC: YC6258_05318.
3) 3'-Phosphoadenylyl sulfate <=> Sulfite. Thioredoxin + 3'-Phosphoadenylyl sulfate <=> Thioredoxin disulfide + Sulfite + Adenosine 3',5'-bisphosphate (R02021, EC 1.8.4.8). Catalysed by phosphoadenosine phosphosulfate reductase: YC6258_03793.
4) Sulfite <=> Hydrogen sulfide. Hydrogen sulfide + 3 NADP+ + 3 H2O <=> Sulfite + 3 NADPH + 3 H+ (R00858, EC 1.8.1.2). Catalysed by sulfite reductase (NADPH) hemoprotein beta-component: YC6258_03180.

Purine degradation, xanthine => urea (module M00546, partly present):
1) Xanthine <=> Urate. Reaction R02103 (YC6258_00083, YC6258_00082), as in step 7 of module M00958.
2) Urate <=> 5-Hydroxyisourate. Reaction R02106 or R09514. No gene is listed for this step.
3) 5-Hydroxyisourate <=> 5-Hydroxy-2-oxo-4-ureido-2,5-dihydro-1H-imidazole-5-carboxylate. 5-Hydroxyisourate + H2O <=> 5-Hydroxy-2-oxo-4-ureido-2,5-dihydro-1H-imidazole-5-carboxylate (R06601, EC 3.5.2.17). Catalysed by 5-hydroxyisourate hydrolase: YC6258_00079.
4) 5-Hydroxy-2-oxo-4-ureido-2,5-dihydro-1H-imidazole-5-carboxylate <=> (S)-Allantoin. 5-Hydroxy-2-oxo-4-ureido-2,5-dihydro-1H-imidazole-5-carboxylate <=> (S)-Allantoin + CO2 (R06604, EC 4.1.1.97). Catalysed by 2-oxo-4-hydroxy-4-carboxy-5-ureidoimidazoline decarboxylase: YC6258_00080.
5) (S)-Allantoin <=> Allantoate. (S)-Allantoin + H2O <=> Allantoate (R02425, EC 3.5.2.5). Catalysed by allantoinase: YC6258_00084.
6) Allantoate <=> Urea. Reaction R02422. No gene is listed for this step.

Phenylalanine biosynthesis, chorismate => phenylpyruvate => phenylalanine (module M00024, partly present):
1) Chorismate <=> Prephenate (R01715, EC 5.4.99.5). Catalysed by chorismate mutase: YC6258_02881; chorismate mutase / prephenate dehydratase: YC6258_04417.
2) Prephenate <=> Phenylpyruvate. Prephenate <=> Phenylpyruvate + H2O + CO2 (R01373, EC 4.2.1.51). Catalysed by chorismate mutase / prephenate dehydratase: YC6258_04417.
3) Phenylpyruvate <=> L-Phenylalanine. L-Phenylalanine + 2-Oxoglutarate <=> Phenylpyruvate + L-Glutamate (R00694, EC 2.6.1.1, 2.6.1.9). Catalysed by aspartate aminotransferase: YC6258_03256, YC6258_05884; histidinol-phosphate aminotransferase: YC6258_04416, YC6258_04467.

GABA (gamma-Aminobutyrate) shunt (module M00027, partly present):
1) L-Glutamate <=> 4-Aminobutanoate. Reaction R00261. No gene is listed for this step.
2) 4-Aminobutanoate <=> Succinate semialdehyde. 4-Aminobutanoate + 2-Oxoglutarate <=> Succinate semialdehyde + L-Glutamate (R01648, EC 2.6.1.19). Catalysed by 4-aminobutyrate aminotransferase / (S)-3-amino-2-methylpropionate transaminase / 5-aminovalerate transaminase: YC6258_00316.
3) Succinate semialdehyde <=> Succinate. Succinate semialdehyde + NAD+ + H2O <=> Succinate + NADH + H+ (R00713, EC 1.2.1.16). Catalysed by succinate-semialdehyde dehydrogenase / glutarate-semialdehyde dehydrogenase: YC6258_00315. Alternatively: Succinate semialdehyde + NADP+ + H2O <=> Succinate + NADPH + H+ (R00714, EC 1.2.1.16, 1.2.1.79). Catalysed by succinate-semialdehyde dehydrogenase / glutarate-semialdehyde dehydrogenase: YC6258_00315.

Methionine degradation (module M00035, partly present):
1) L-Methionine <=> S-Adenosyl-L-methionine. Orthophosphate + Diphosphate + S-Adenosyl-L-methionine <=> ATP + L-Methionine + H2O (R00177, EC 2.5.1.6). Catalysed by S-adenosylmethionine synthetase: YC6258_00512.
2) S-Adenosyl-L-methionine <=> S-Adenosyl-L-homocysteine. S-Adenosyl-L-methionine + DNA cytosine <=> S-Adenosyl-L-homocysteine + 5-Methylcytosine in DNA (R04858, EC 2.1.1.37). Catalysed by DNA (cytosine-5)-methyltransferase 1: YC6258_00250, YC6258_05434.
3) S-Adenosyl-L-homocysteine <=> L-Homocysteine. S-Adenosyl-L-homocysteine + H2O <=> Adenosine + L-Homocysteine (R00192, EC 3.13.2.1). Catalysed by adenosylhomocysteinase: YC6258_00491, YC6258_00513.
4) L-Serine + L-Homocysteine <=> L-Cystathionine. Reaction R01290. No gene is listed for this step.

Polyamine biosynthesis, arginine => agmatine => putrescine => spermidine (module M00133, partly present):
1) L-Arginine <=> Agmatine. L-Arginine <=> Agmatine + CO2 (R00566, EC 4.1.1.19). Catalysed by arginine decarboxylase: YC6258_00901.
2) Agmatine <=> Putrescine. Reaction R01157. No gene is listed for this step.
3) New starting compound: S-Adenosyl-L-methionine <=> S-Adenosylmethioninamine. S-Adenosyl-L-methionine + H+ <=> S-Adenosylmethioninamine + CO2 (R00178, EC 4.1.1.50). Catalysed by S-adenosylmethionine decarboxylase: YC6258_04371.
4) S-Adenosylmethioninamine + Putrescine <=> Spermidine. S-Adenosylmethioninamine + Putrescine <=> 5'-Methylthioadenosine + Spermidine (R01920, EC 2.5.1.16). Catalysed by spermidine synthase: YC6258_00162.

C1-unit interconversion, prokaryotes (module M00140, partly present):
1) Tetrahydrofolate <=> 5,10-Methylenetetrahydrofolate. Reaction R00945 (YC6258_05257), as in step 4 of module M00975.
2) 5,10-Methylenetetrahydrofolate <=> 5,10-Methenyltetrahydrofolate. 5,10-Methylenetetrahydrofolate + NADP+ <=> 5,10-Methenyltetrahydrofolate + NADPH (R01220, EC 1.5.1.5). Catalysed by methylenetetrahydrofolate dehydrogenase (NADP+) / methenyltetrahydrofolate cyclohydrolase: YC6258_03817.
3) 5,10-Methenyltetrahydrofolate <=> 10-Formyltetrahydrofolate. 5,10-Methenyltetrahydrofolate + H2O <=> 10-Formyltetrahydrofolate + H+ (R01655, EC 3.5.4.9). Catalysed by methylenetetrahydrofolate dehydrogenase (NADP+) / methenyltetrahydrofolate cyclohydrolase: YC6258_03817.
4) 10-Formyltetrahydrofolate <=> Tetrahydrofolate. Reaction R00943. No gene is listed for this step.

C4-dicarboxylic acid cycle, phosphoenolpyruvate carboxykinase type (module M00170, partly present):
1) Phosphoenolpyruvate <=> Oxaloacetate. Orthophosphate + Oxaloacetate <=> H2O + Phosphoenolpyruvate + CO2 (R00345, EC 4.1.1.31). Catalysed by phosphoenolpyruvate carboxylase: YC6258_03387.
2) Oxaloacetate <=> L-Aspartate. L-Aspartate + 2-Oxoglutarate <=> Oxaloacetate + L-Glutamate (R00355, EC 2.6.1.1). Catalysed by aspartate aminotransferase: YC6258_03256, YC6258_05884.
3) L-Aspartate <=> Oxaloacetate. Reaction R00355 (YC6258_03256, YC6258_05884), as in step 2 of module M00170.
4) Oxaloacetate <=> Phosphoenolpyruvate. Reaction R00341 (YC6258_04410), as in step 1 of module M00003.

Homoprotocatechuate degradation, homoprotocatechuate => 2-oxohept-3-enedioate (module M00533, partly present):
1) 3,4-Dihydroxyphenylacetate <=> 2-Hydroxy-5-carboxymethylmuconate semialdehyde. 3,4-Dihydroxyphenylacetate + Oxygen <=> 2-Hydroxy-5-carboxymethylmuconate semialdehyde (R03303, EC 1.13.11.15). Catalysed by 3,4-dihydroxyphenylacetate 2,3-dioxygenase: YC6258_05641.
2) 2-Hydroxy-5-carboxymethylmuconate semialdehyde <=> 5-Carboxymethyl-2-hydroxymuconate. 2-Hydroxy-5-carboxymethylmuconate semialdehyde + NAD+ + H2O <=> 5-Carboxymethyl-2-hydroxymuconate + NADH + H+ (R04418, EC 1.1.1.312, 1.2.1.60). Catalysed by 5-carboxymethyl-2-hydroxymuconic-semialdehyde dehydrogenase: YC6258_05650; 2-hydroxy-4-carboxymuconate semialdehyde hemiacetal dehydrogenase: YC6258_04095.
3) 5-Carboxymethyl-2-hydroxymuconate <=> 5-Carboxy-2-oxohept-3-enedioate (R04379, EC 5.3.3.10). Catalysed by 5-carboxymethyl-2-hydroxymuconate isomerase: YC6258_05649.
4) 5-Carboxy-2-oxohept-3-enedioate <=> 2-Hydroxyhepta-2,4-dienedioate. Reaction R04380. No gene is listed for this step.
5) 2-Hydroxyhepta-2,4-dienedioate <=> 2-Oxohept-3-enedioate. Reaction R04134. No gene is listed for this step.

Isoleucine biosynthesis, pyruvate => 2-oxobutanoate (module M00535, partly present):
1) Pyruvate <=> (R)-2-Methylmalate. Reaction R07399. No gene is listed for this step.
2) (R)-2-Methylmalate <=> 2-Methylmaleate. (R)-2-Methylmalate <=> 2-Methylmaleate + H2O (R03896, EC 4.2.1.35). Catalysed by 3-isopropylmalate/(R)-2-methylmalate dehydratase large subunit: YC6258_02944; 3-isopropylmalate/(R)-2-methylmalate dehydratase small subunit: YC6258_02945.
3) 2-Methylmaleate <=> D-erythro-3-Methylmalate. 2-Methylmaleate + H2O <=> D-erythro-3-Methylmalate (R03898, EC 4.2.1.35). Catalysed by 3-isopropylmalate/(R)-2-methylmalate dehydratase large subunit: YC6258_02944; 3-isopropylmalate/(R)-2-methylmalate dehydratase small subunit: YC6258_02945.
4) D-erythro-3-Methylmalate <=> 2-Oxobutanoate. 2-Oxobutanoate + CO2 + NADH + H+ <=> D-erythro-3-Methylmalate + NAD+ (R00994, EC 1.1.1.85). Catalysed by 3-isopropylmalate dehydrogenase: YC6258_02946.

Thiamine salvage pathway, HMP/HET => TMP (module M00899, partly present):
1) 5-(2-Hydroxyethyl)-4-methylthiazole <=> 4-Methyl-5-(2-phosphooxyethyl)thiazole. Reaction R04448. No gene is listed for this step.
2) New starting compound: 4-Amino-5-hydroxymethyl-2-methylpyrimidine <=> 4-Amino-2-methyl-5-(phosphooxymethyl)pyrimidine. ATP + 4-Amino-5-hydroxymethyl-2-methylpyrimidine <=> ADP + 4-Amino-2-methyl-5-(phosphooxymethyl)pyrimidine (R03471, EC 2.7.1.49). Catalysed by hydroxymethylpyrimidine kinase / phosphomethylpyrimidine kinase / thiamine-phosphate diphosphorylase: YC6258_05785.
3) 4-Amino-2-methyl-5-(phosphooxymethyl)pyrimidine <=> 4-Amino-5-hydroxymethyl-2-methylpyrimidine diphosphate. Reaction R04509 (YC6258_05785), as in step 7 of module M00895.
4) 4-Amino-5-hydroxymethyl-2-methylpyrimidine diphosphate + 4-Methyl-5-(2-phosphooxyethyl)thiazole <=> Thiamin monophosphate. 4-Amino-5-hydroxymethyl-2-methylpyrimidine diphosphate + 4-Methyl-5-(2-phosphooxyethyl)thiazole <=> Diphosphate + Thiamin monophosphate (R03223, EC 2.5.1.3). Catalysed by hydroxymethylpyrimidine kinase / phosphomethylpyrimidine kinase / thiamine-phosphate diphosphorylase: YC6258_05785.

C10-C20 isoprenoid biosynthesis, bacteria (module M00364, partly present):
1) Dimethylallyl diphosphate + Isopentenyl diphosphate <=> Geranyl diphosphate. Dimethylallyl diphosphate + Isopentenyl diphosphate <=> Diphosphate + Geranyl diphosphate (R01658, EC 2.5.1.1). Catalysed by farnesyl diphosphate synthase: YC6258_04785.
2) Geranyl diphosphate + Isopentenyl diphosphate <=> trans,trans-Farnesyl diphosphate. Geranyl diphosphate + Isopentenyl diphosphate <=> Diphosphate + trans,trans-Farnesyl diphosphate (R02003, EC 2.5.1.10). Catalysed by farnesyl diphosphate synthase: YC6258_04785.
3) trans,trans-Farnesyl diphosphate + Isopentenyl diphosphate <=> Geranylgeranyl diphosphate. Reaction R02061. No gene is listed for this step.

Further reactions:
- 3-Hydroxypropionyl-CoA <=> Propenoyl-CoA. 3-Hydroxypropionyl-CoA <=> Propenoyl-CoA + H2O (R03045, EC 4.2.1.17). Catalysed by 3-hydroxyacyl-CoA dehydrogenase / enoyl-CoA hydratase / 3-hydroxybutyryl-CoA epimerase / enoyl-CoA isomerase: YC6258_03325.
- Propenoyl-CoA <=> Propanoyl-CoA. Propanoyl-CoA + NADP+ <=> Propenoyl-CoA + NADPH + H+ (R00919, EC 1.3.1.-). Catalysed by acrylyl-CoA reductase (NADPH): YC6258_02279.
- 2-Hydroxymuconate <=> gamma-Oxalocrotonate (R03966, EC 5.3.2.6). Catalysed by 4-oxalocrotonate tautomerase: YC6258_04926.
- Acetaldehyde <=> Acetyl-CoA. Acetaldehyde + CoA + NAD+ <=> Acetyl-CoA + NADH + H+ (R00228, EC 1.2.1.10). Catalysed by acetaldehyde dehydrogenase / alcohol dehydrogenase: YC6258_04924.
- 2-Hydroxy-5-methyl-cis,cis-muconate <=> 2-Oxo-5-methyl-cis-muconate (R05389, EC 5.3.2.6). Catalysed by 4-oxalocrotonate tautomerase: YC6258_04926.
- 3-Oxo-OPC8-CoA <=> OPC6-CoA. OPC6-CoA + Acetyl-CoA <=> CoA + 3-Oxo-OPC8-CoA (R07891, EC 2.3.1.16). Catalysed by acetyl-CoA acyltransferase: YC6258_03326.
- 3-Oxo-OPC6-CoA <=> OPC4-CoA. OPC4-CoA + Acetyl-CoA <=> CoA + 3-Oxo-OPC6-CoA (R07895, EC 2.3.1.16). Catalysed by acetyl-CoA acyltransferase: YC6258_03326.
- 3-Oxo-OPC4-CoA <=> (+)-7-Isojasmonic acid CoA. (+)-7-Isojasmonic acid CoA + Acetyl-CoA <=> CoA + 3-Oxo-OPC4-CoA (R07899, EC 2.3.1.16). Catalysed by acetyl-CoA acyltransferase: YC6258_03326.
- 2-Oxoglutarate + Acetyl-CoA <=> (R)-2-Hydroxybutane-1,2,4-tricarboxylate. Acetyl-CoA + H2O + 2-Oxoglutarate <=> (R)-2-Hydroxybutane-1,2,4-tricarboxylate + CoA (R00271, EC 2.3.3.14). Catalysed by homocitrate synthase NifV: YC6258_02011.
- 2-Oxoglutarate <=> L-Glutamate. L-Glutamate + NADP+ + H2O <=> 2-Oxoglutarate + Ammonia + NADPH + H+ (R00248, EC 1.4.1.13). Catalysed by glutamate synthase (NADPH) large chain: YC6258_01055; glutamate synthase (NADPH) small chain: YC6258_01056.
- D-Erythrose 4-phosphate + Glycerone phosphate <=> Sedoheptulose 1,7-bisphosphate. Sedoheptulose 1,7-bisphosphate <=> Glycerone phosphate + D-Erythrose 4-phosphate (R01829, EC 4.1.2.13). Catalysed by fructose-bisphosphate aldolase, class II: YC6258_01814.
- 5'-Methylthioadenosine <=> S-Methyl-5-thio-D-ribose 1-phosphate. 5'-Methylthioadenosine + Orthophosphate <=> Adenine + S-Methyl-5-thio-D-ribose 1-phosphate (R01402, EC 2.4.2.28). Catalysed by purine-nucleoside/S-methyl-5'-thioadenosine phosphorylase / adenosine deaminase: YC6258_05383.
- (S)-3-Hydroxy-3-methylglutaryl-CoA <=> (R)-Mevalonate. (R)-Mevalonate + CoA + 2 NADP+ <=> (S)-3-Hydroxy-3-methylglutaryl-CoA + 2 NADPH + 2 H+ (R02082, EC 1.1.1.34). Catalysed by hydroxymethylglutaryl-CoA reductase (NADPH): YC6258_05103.
- trans-Anhydromevalonate 5-phosphate <=> Isopentenyl phosphate. trans-Anhydromevalonate 5-phosphate <=> Isopentenyl phosphate + CO2 (R12895, EC 4.1.1.126). Catalysed by flavin prenyltransferase: YC6258_04834.
- 5-Aminopentanoate <=> 5-Oxopentanoate. 5-Aminopentanoate + 2-Oxoglutarate <=> 5-Oxopentanoate + L-Glutamate (R02274, EC 2.6.1.48). Catalysed by 4-aminobutyrate aminotransferase / (S)-3-amino-2-methylpropionate transaminase / 5-aminovalerate transaminase: YC6258_00316.
- 5-Oxopentanoate <=> Glutarate. 5-Oxopentanoate + NAD+ + H2O <=> Glutarate + NADH + H+ (R02401, EC 1.2.1.20). Catalysed by succinate-semialdehyde dehydrogenase / glutarate-semialdehyde dehydrogenase: YC6258_00315.
- D-Lysine <=> 6-Amino-2-oxohexanoate (R13034). Catalysed by D-lysine oxidase: YC6258_00683.
- L-2-Aminoadipate <=> 2-Oxoadipate. L-2-Aminoadipate + 2-Oxoglutarate <=> 2-Oxoadipate + L-Glutamate (R01939, EC 2.6.1.39). Catalysed by 2-aminoadipate transaminase: YC6258_05537.
- (R)-2-Hydroxyglutarate <=> 2-Oxoglutarate (R13036, EC 1.1.-.-). Catalysed by (R)-2-hydroxyglutarate dehydrogenase: YC6258_03925.
- Hydroxypyruvate <=> D-Glycerate. D-Glycerate + NAD+ <=> Hydroxypyruvate + NADH + H+ (R01388, EC 1.1.1.26, 1.1.1.81). Catalysed by glyoxylate reductase: YC6258_02661; glyoxylate/hydroxypyruvate reductase: YC6258_01361; glyoxylate/hydroxypyruvate reductase: YC6258_04573.
- D-Glycerate <=> 2-Phospho-D-glycerate. D-Glycerate + ATP <=> 2-Phospho-D-glycerate + ADP (R08572, EC 2.7.1.165). Catalysed by glycerate 2-kinase: YC6258_04523.
- 2-Phosphoglycolate <=> Glycolate. 2-Phosphoglycolate + H2O <=> Glycolate + Orthophosphate (R01334, EC 3.1.3.18). Catalysed by phosphoglycolate phosphatase: YC6258_02277, YC6258_03911.
- Glyoxylate + L-Glutamate <=> 2-Oxoglutarate + Glycine. Glycine + 2-Oxoglutarate <=> Glyoxylate + L-Glutamate (R00372, EC 2.6.1.-). Catalysed by 2-aminoadipate transaminase: YC6258_05537.
- Glyoxylate <=> Glycine. L-Alanine + Glyoxylate <=> Pyruvate + Glycine (R00369, EC 2.6.1.-). Catalysed by 2-aminoadipate transaminase: YC6258_05537.
- Hydroxypyruvate <=> D-Glycerate. D-Glycerate + NADP+ <=> Hydroxypyruvate + NADPH + H+ (R01392, EC 1.1.1.79, 1.1.1.81). Catalysed by glyoxylate/hydroxypyruvate reductase: YC6258_01361; glyoxylate/hydroxypyruvate reductase: YC6258_04573.
- D-Glycerate <=> 3-Phospho-D-glycerate. ATP + D-Glycerate <=> ADP + 3-Phospho-D-glycerate (R01514, EC 2.7.1.31). Catalysed by D-glycerate 3-kinase: YC6258_01851.
- Uridine <=> alpha-D-Ribose 1-phosphate. Uridine + Orthophosphate <=> Uracil + alpha-D-Ribose 1-phosphate (R01876, EC 2.4.2.2). Catalysed by purine/pyrimidine-nucleoside phosphorylase: YC6258_04534.
- D-Ribulose 1-phosphate <=> Glycerone phosphate. D-Ribulose 1-phosphate <=> Glycerone phosphate + Glycolaldehyde (R12696, EC 4.1.2.17). Catalysed by L-fuculose-phosphate aldolase: YC6258_01970.
- D-Xylulose <=> D-Xylulose 5-phosphate. ATP + D-Xylulose <=> ADP + D-Xylulose 5-phosphate (R01639, EC 2.7.1.17). Catalysed by xylulokinase: YC6258_01971, YC6258_05123.
- p-Tolualdehyde <=> Toluate. p-Tolualdehyde + NADP+ + H2O <=> Toluate + NADPH + H+ (R05289, EC 1.2.1.28). Catalysed by benzaldehyde dehydrogenase (NAD): YC6258_03684.
- 2-Methylbenzaldehyde <=> o-Toluate. 2-Methylbenzaldehyde + NADP+ + H2O <=> o-Toluate + NADPH + H+ (R05663, EC 1.2.1.28). Catalysed by benzaldehyde dehydrogenase (NAD): YC6258_03684.
- 3-Methylbenzaldehyde <=> m-Methylbenzoate. 3-Methylbenzaldehyde + NADP+ + H2O <=> m-Methylbenzoate + NADPH + H+ (R05664, EC 1.2.1.28). Catalysed by benzaldehyde dehydrogenase (NAD): YC6258_03684.
- Heparan sulfate <=> (GlcA)2 (GlcN)1 (GlcNAc)1 (LIdoA)1 (S)4. Heparan sulfate + H2O <=> Heparan sulfate + G13034 (R07811, EC 3.2.1.166). Catalysed by heparanase: YC6258_03119.
